A KEGG organism pathway
Organism: Oceaniferula spumae (Prokaryotes > Bacteria > Verrucomicrobiota > Oceaniferula) (part 2 of 2)
Projected from a reference pathway through KEGG orthologs, so not all of it need apply to this organism.

[Further reactions]
* Glucosyl-4,4'-diaponeurosporenoate <=> Staphyloxanthin (R07656, EC 2.3.1.-). Catalysed by glycosyl-4,4'-diaponeurosporenoate acyltransferase: NT6N_05370.
* trans,trans-Farnesyl diphosphate <=> di-trans,poly-cis-Undecaprenyl diphosphate. trans,trans-Farnesyl diphosphate + 8 Isopentenyl diphosphate <=> di-trans,poly-cis-Undecaprenyl diphosphate + 8 Diphosphate (R06447, EC 2.5.1.31). Catalysed by undecaprenyl diphosphate synthase: NT6N_22990.
* trans,trans-Farnesyl diphosphate <=> all-trans-Octaprenyl diphosphate. trans,trans-Farnesyl diphosphate + 5 Isopentenyl diphosphate <=> all-trans-Octaprenyl diphosphate + 5 Diphosphate (R09248, EC 2.5.1.90). Catalysed by octaprenyl-diphosphate synthase: ispB (NT6N_06230).
* S-Farnesyl protein <=> Protein C-terminal S-farnesyl-L-cysteine. S-Farnesyl protein + H2O <=> Protein C-terminal S-farnesyl-L-cysteine + Peptide (R09845, EC 3.4.24.84). Catalysed by STE24 endopeptidase: NT6N_01910.
* Acyl-carrier protein + Malonyl-CoA <=> Malonyl-[acyl-carrier protein]. Malonyl-CoA + Acyl-carrier protein <=> CoA + Malonyl-[acyl-carrier protein] (R01626, EC 2.3.1.39). Catalysed by [acyl-carrier-protein] S-malonyltransferase: fabD (NT6N_33720).
* Acetyl-CoA <=> Malonyl-CoA. ATP + Acetyl-CoA + HCO3- <=> ADP + Orthophosphate + Malonyl-CoA (R00742, EC 6.4.1.2). Catalysed by acetyl-CoA carboxylase, biotin carboxylase subunit: accC (NT6N_23190); acetyl-CoA carboxylase carboxyl transferase subunit alpha: accA (NT6N_38690); acetyl-CoA carboxylase carboxyl transferase subunit beta: accD (NT6N_09720); acetyl-CoA carboxylase biotin carboxyl carrier protein: NT6N_23180.
* Acetaldehyde <=> Acetate. Acetaldehyde + NAD+ + H2O <=> Acetate + NADH + H+ (R00710, EC 1.2.1.3). Catalysed by aldehyde dehydrogenase (NAD+): NT6N_05340, NT6N_14570.
* Acetate <=> Acetyl-CoA. ATP + Acetate + CoA <=> AMP + Diphosphate + Acetyl-CoA (R00235, EC 6.2.1.1). Catalysed by acetyl-CoA synthetase: acsA (NT6N_27190).
* cis-beta-D-Glucosyl-2-hydroxycinnamate <=> cis-2-Hydroxycinnamate. cis-beta-D-Glucosyl-2-hydroxycinnamate + H2O <=> cis-2-Hydroxycinnamate + D-Glucose (R04998, EC 3.2.1.21). Catalysed by beta-glucosidase: NT6N_01190.
* Malonyl-CoA <=> Dodecanoyl-[acyl-carrier protein]. Malonyl-CoA + Acetyl-CoA <=> Dodecanoyl-[acyl-carrier protein] (R11671). Catalysed by 3-oxoacyl-[acyl-carrier protein] reductase: fabG_1 (NT6N_28080), NT6N_32090, fabG_2 (NT6N_40100); [acyl-carrier-protein] S-malonyltransferase: fabD.
* 4-Hydroxybenzoyl-CoA <=> 4-Hydroxybenzoate. 4-Hydroxybenzoyl-CoA + H2O <=> 4-Hydroxybenzoate + CoA (R01301, EC 3.1.2.23). Catalysed by 4-hydroxybenzoyl-CoA thioesterase: NT6N_23420.
* L-Aspartate <=> Oxaloacetate. L-Aspartate + 2-Oxoglutarate <=> Oxaloacetate + L-Glutamate (R00355, EC 2.6.1.1). Catalysed by aspartate aminotransferase: aspC.
* Pyruvate <=> Phosphoenolpyruvate. ATP + Pyruvate <=> ADP + Phosphoenolpyruvate (R00200, EC 2.7.1.40). Catalysed by pyruvate kinase: pykF (NT6N_03150).
* Pyruvate <=> Acetyl-CoA. Pyruvate + CoA + NAD+ <=> Acetyl-CoA + CO2 + NADH + H+ (R00209, EC 1.2.1.104). Catalysed by pyruvate dehydrogenase E1 component subunit alpha: pdhA (NT6N_32000); pyruvate dehydrogenase E1 component subunit beta: NT6N_32010; dihydrolipoyl dehydrogenase: NT6N_08010, lpdA2; pyruvate dehydrogenase E2 component (dihydrolipoyllysine-residue acetyltransferase): bkdB (NT6N_01760), NT6N_32080.
* Oxaloacetate <=> Phosphoenolpyruvate. GTP + Oxaloacetate <=> GDP + Phosphoenolpyruvate + CO2 (R00431, EC 4.1.1.32). Catalysed by phosphoenolpyruvate carboxykinase (GTP): pckG (NT6N_28900).
* Oxaloacetate <=> Phosphoenolpyruvate. ITP + Oxaloacetate <=> IDP + Phosphoenolpyruvate + CO2 (R00726, EC 4.1.1.32). Catalysed by phosphoenolpyruvate carboxykinase (GTP): pckG.
* Sinapyl alcohol <=> Syringyl lignin (R03919, EC 1.11.1.21). Catalysed by catalase-peroxidase: katG (NT6N_11200).
* (S)-4-Hydroxymandelate <=> 4-Hydroxyphenylglyoxylate. (S)-4-Hydroxymandelate + Oxygen <=> 4-Hydroxyphenylglyoxylate + Hydrogen peroxide (R06633, EC 1.1.3.46). Catalysed by 4-hydroxymandelate oxidase: NT6N_33280.
* L-Tyrosine <=> 3-(4-Hydroxyphenyl)pyruvate. L-Tyrosine + 2-Oxoglutarate <=> 3-(4-Hydroxyphenyl)pyruvate + L-Glutamate (R00734, EC 2.6.1.1, 2.6.1.9). Catalysed by aspartate aminotransferase: aspC; histidinol-phosphate aminotransferase: hisC.
* Coniferyl alcohol <=> Guaiacyl lignin (R02596, EC 1.11.1.21). Catalysed by catalase-peroxidase: katG.
* 4-Coumaryl alcohol <=> p-Hydroxyphenyl lignin (R04007, EC 1.11.1.21). Catalysed by catalase-peroxidase: katG.
* Dimethylallyl diphosphate <=> tRNA containing 6-isopentenyladenosine. Dimethylallyl diphosphate + tRNA adenine <=> Diphosphate + tRNA containing 6-isopentenyladenosine (R01122, EC 2.5.1.75). Catalysed by tRNA dimethylallyltransferase: NT6N_03390.
* Dimethylallyl diphosphate <=> 1-Hydroxy-2-methyl-2-butenyl 4-diphosphate. Dimethylallyl diphosphate + 2 Oxidized ferredoxin + H2O <=> 1-Hydroxy-2-methyl-2-butenyl 4-diphosphate + 2 Reduced ferredoxin + 2 H+ (R08210, EC 1.17.7.4). Catalysed by 4-hydroxy-3-methylbut-2-en-1-yl diphosphate reductase: ispH.
* L-Valine <=> 3-Methyl-2-oxobutanoic acid. L-Valine + Pyruvate <=> 3-Methyl-2-oxobutanoic acid + L-Alanine (R01215, EC 2.6.1.66). Catalysed by valine--pyruvate aminotransferase: avtA (NT6N_27660).
* L-Histidine <=> Histamine. L-Histidine <=> Histamine + CO2 (R01167, EC 4.1.1.22). Catalysed by histidine decarboxylase: hdc (NT6N_15870).
* 2-Oxoglutarate <=> Succinyl-CoA. 2-Oxoglutarate + CoA + NAD+ <=> Succinyl-CoA + CO2 + NADH + H+ (R08549, EC 1.2.1.105). Catalysed by 2-oxoglutarate dehydrogenase E1 component: sucA (NT6N_32280); dihydrolipoyl dehydrogenase: NT6N_08010, lpdA2; 2-oxoglutarate dehydrogenase E2 component (dihydrolipoamide succinyltransferase): sucB (NT6N_32290).
* L-Glutamate <=> L-Glutamyl 5-phosphate. ATP + L-Glutamate <=> ADP + L-Glutamyl 5-phosphate (R00239, EC 2.7.2.11). Catalysed by glutamate 5-kinase: NT6N_21630, NT6N_39480.
* L-Glutamate <=> N-Acetyl-L-glutamate. Acetyl-CoA + L-Glutamate <=> CoA + N-Acetyl-L-glutamate (R00259, EC 2.3.1.1). Catalysed by glutamate N-acetyltransferase / amino-acid N-acetyltransferase: argJ (NT6N_28020); amino-acid N-acetyltransferase: NT6N_37820.
* N-Acetyl-L-glutamate <=> N-Acetyl-L-glutamate 5-phosphate. ATP + N-Acetyl-L-glutamate <=> ADP + N-Acetyl-L-glutamate 5-phosphate (R02649, EC 2.7.2.8). Catalysed by acetylglutamate kinase: argB (NT6N_32540).
* Uroporphyrinogen I <=> Coproporphyrinogen I. Uroporphyrinogen I <=> Coproporphyrinogen I + 4 CO2 (R04972, EC 4.1.1.37). Catalysed by uroporphyrinogen decarboxylase: hemE.
* Coproporphyrinogen III <=> Coproporphyrin III. Coproporphyrinogen III + 3 Oxygen <=> Coproporphyrin III + 3 Hydrogen peroxide (R04178, EC 1.3.3.15). Catalysed by protoporphyrinogen/coproporphyrinogen III oxidase: hemG.
* Heme <=> Heme O. Heme + H2O + trans,trans-Farnesyl diphosphate <=> Heme O + Diphosphate (R07411, EC 2.5.1.141). Catalysed by heme o synthase: ctaB (NT6N_31780).
* Heme O <=> Heme A. Heme O + H2O + 2 Acceptor <=> Heme A + 2 Reduced acceptor (R07412, EC 1.17.99.9). Catalysed by heme a synthase: NT6N_00950.
* 3-Phospho-D-glycerate <=> 3-Phospho-D-glyceroyl phosphate. ATP + 3-Phospho-D-glycerate <=> ADP + 3-Phospho-D-glyceroyl phosphate (R01512, EC 2.7.2.3). Catalysed by phosphoglycerate kinase: NT6N_33770.
* 3-Phospho-D-glycerate <=> 3-Phosphonooxypyruvate. 3-Phospho-D-glycerate + NAD+ <=> 3-Phosphonooxypyruvate + NADH + H+ (R01513, EC 1.1.1.95). Catalysed by D-3-phosphoglycerate dehydrogenase / 2-oxoglutarate reductase: NT6N_02310, serA (NT6N_37770).
* L-Serine <=> Pyruvate. L-Serine <=> Pyruvate + Ammonia (R00220, EC 4.3.1.17, 4.3.1.19). Catalysed by L-serine dehydratase: sdaA (NT6N_00130), NT6N_17670; threonine dehydratase: ilvA (NT6N_06530).
* L-Serine <=> O-Phospho-L-serine. O-Phospho-L-serine + H2O <=> L-Serine + Orthophosphate (R00582, EC 3.1.3.3). Catalysed by phosphoserine phosphatase: NT6N_37250.
* L-Cystathionine <=> L-Homocysteine. L-Cystathionine + H2O <=> L-Homocysteine + Ammonia + Pyruvate (R01286, EC 4.4.1.13). Catalysed by cysteine-S-conjugate beta-lyase: NT6N_37020.
* L-Homocysteine <=> L-Methionine. 5-Methyltetrahydrofolate + L-Homocysteine <=> Tetrahydrofolate + L-Methionine (R00946, EC 2.1.1.13). Catalysed by 5-methyltetrahydrofolate--homocysteine methyltransferase: metH (NT6N_30630).
* 2-(2'-Methylthio)ethylmalic acid <=> 3-(2'-Methylthio)ethylmalic acid (R08620, EC 4.2.1.170). Catalysed by 3-isopropylmalate/(R)-2-methylmalate dehydratase large subunit: leuC.
* 2-Oxo-5-methylthiopentanoic acid <=> Homomethionine. 2-Oxo-5-methylthiopentanoic acid + L-Amino acid <=> Homomethionine + 2-Oxo acid (R08622, EC 2.6.1.-). Catalysed by branched-chain amino acid aminotransferase: NT6N_08180, NT6N_10100.
* D-Glycerate <=> 2-Phospho-D-glycerate. D-Glycerate + ATP <=> 2-Phospho-D-glycerate + ADP (R08572, EC 2.7.1.165). Catalysed by glycerate 2-kinase: NT6N_34060.
* 2-Phospho-D-glycerate <=> Phosphoenolpyruvate. 2-Phospho-D-glycerate <=> Phosphoenolpyruvate + H2O (R00658, EC 4.2.1.11). Catalysed by enolase 1/2/3: eno (NT6N_07160).
* 2-Phospho-D-glycerate <=> 3-Phospho-D-glycerate (R01518, EC 5.4.2.12). Catalysed by 2,3-bisphosphoglycerate-independent phosphoglycerate mutase: gpmI (NT6N_07690).
* Ammonia <=> L-Glutamine. L-Glutamine + H2O <=> L-Glutamate + Ammonia (R00256, EC 6.3.5.5). Catalysed by carbamoyl-phosphate synthase large subunit: NT6N_23490; carbamoyl-phosphate synthase small subunit: carA.
* L-Proline <=> (S)-1-Pyrroline-5-carboxylate. L-Proline + NAD+ <=> (S)-1-Pyrroline-5-carboxylate + NADH + H+ (R01248, EC 1.5.1.2). Catalysed by pyrroline-5-carboxylate reductase: NT6N_06640.
* L-Proline <=> (S)-1-Pyrroline-5-carboxylate. L-Proline + NADP+ <=> (S)-1-Pyrroline-5-carboxylate + NADPH + H+ (R01251, EC 1.5.1.2). Catalysed by pyrroline-5-carboxylate reductase: NT6N_06640.
* L-Proline <=> (S)-1-Pyrroline-5-carboxylate. L-Proline + Quinone <=> (S)-1-Pyrroline-5-carboxylate + Hydroquinone (R01253, EC 1.5.5.2). Catalysed by RHH-type transcriptional regulator, proline utilization regulon repressor / proline dehydrogenase / delta 1-pyrroline-5-carboxylate dehydrogenase: putA (NT6N_36240).
* ATP + Glycerol <=> ADP + sn-Glycerol 3-phosphate (R00847, EC 2.7.1.30). Catalysed by glycerol kinase: glpK (NT6N_07560).
* Links D-Glyceraldehyde and D-Glycerate. D-Glyceraldehyde + NAD+ + H2O <=> D-Glycerate + NADH + H+ (R01752, EC 1.2.1.3). Catalysed by aldehyde dehydrogenase (NAD+): NT6N_05340, NT6N_14570.
* CDP-diacylglycerol <=> Phosphatidylserine. CDP-diacylglycerol + L-Serine <=> CMP + Phosphatidylserine (R01800, EC 2.7.8.8). Catalysed by CDP-diacylglycerol---serine O-phosphatidyltransferase: NT6N_26460.
* Phosphatidylserine <=> Phosphatidylethanolamine. Phosphatidylserine <=> Phosphatidylethanolamine + CO2 (R02055, EC 4.1.1.65). Catalysed by phosphatidylserine decarboxylase: psd (NT6N_00200).
* Phosphatidate <=> CDP-diacylglycerol. CTP + Phosphatidate <=> Diphosphate + CDP-diacylglycerol (R01799, EC 2.7.7.41). Catalysed by phosphatidate cytidylyltransferase: NT6N_38320.
* ADP <=> ATP. ATP + NDP <=> ADP + Nucleoside triphosphate (R00331, EC 2.7.4.6). Catalysed by nucleoside-diphosphate kinase: NT6N_01330.
* L-Glutamate 5-semialdehyde <=> L-Glutamyl 5-phosphate. L-Glutamate 5-semialdehyde + Orthophosphate + NADP+ <=> L-Glutamyl 5-phosphate + NADPH + H+ (R03313, EC 1.2.1.41). Catalysed by glutamate-5-semialdehyde dehydrogenase: proA (NT6N_04910).
* N-Acetyl-L-glutamate 5-semialdehyde <=> N-Acetyl-L-glutamate 5-phosphate. N-Acetyl-L-glutamate 5-semialdehyde + Orthophosphate + NADP+ <=> N-Acetyl-L-glutamate 5-phosphate + NADPH + H+ (R03443, EC 1.2.1.38). Catalysed by N-acetyl-gamma-glutamyl-phosphate reductase: argC (NT6N_28030).
* S-Adenosylmethioninamine + Putrescine <=> Spermidine. S-Adenosylmethioninamine + Putrescine <=> 5'-Methylthioadenosine + Spermidine (R01920, EC 2.5.1.16). Catalysed by spermidine synthase: speE1 (NT6N_32220).
* sn-Glycerol 3-phosphate <=> Glycerone phosphate. sn-Glycerol 3-phosphate + NAD+ <=> Glycerone phosphate + NADH + H+ (R00842, EC 1.1.1.94). Catalysed by glycerol-3-phosphate dehydrogenase (NAD(P)+): gpsA (NT6N_33680).
* sn-Glycerol 3-phosphate <=> Glycerone phosphate. sn-Glycerol 3-phosphate + NADP+ <=> Glycerone phosphate + NADPH + H+ (R00844, EC 1.1.1.94). Catalysed by glycerol-3-phosphate dehydrogenase (NAD(P)+): gpsA.
* sn-Glycerol 3-phosphate <=> Glycerone phosphate. sn-Glycerol 3-phosphate + FAD <=> Glycerone phosphate + FADH2 (R00848, EC 1.1.5.3). Catalysed by glycerol-3-phosphate dehydrogenase: NT6N_07580.
* sn-Glycerol 3-phosphate <=> 1-Acyl-sn-glycerol 3-phosphate. Acyl phosphate + sn-Glycerol 3-phosphate <=> 1-Acyl-sn-glycerol 3-phosphate + Orthophosphate (R12241, EC 2.3.1.275). Catalysed by acyl phosphate:glycerol-3-phosphate acyltransferase: plsY (NT6N_33690).
* D-Ribulose 5-phosphate <=> D-Xylulose 5-phosphate (R01529, EC 5.1.3.1). Catalysed by ribulose-phosphate 3-epimerase: NT6N_02120, rpe (NT6N_25110).
* 2-Polyprenyl-6-methoxy-1,4-benzoquinone <=> 2-Polyprenyl-3-methyl-6-methoxy-1,4-benzoquinone. 2-Polyprenyl-6-methoxy-1,4-benzoquinone + S-Adenosyl-L-methionine <=> 2-Polyprenyl-3-methyl-6-methoxy-1,4-benzoquinone + S-Adenosyl-L-homocysteine (R08774). Catalysed by demethylmenaquinone methyltransferase / 2-methoxy-6-polyprenyl-1,4-benzoquinol methylase: menG.
* D-Fructose 6-phosphate <=> D-Fructose 1,6-bisphosphate. ATP + D-Fructose 6-phosphate <=> ADP + D-Fructose 1,6-bisphosphate (R00756, EC 2.7.1.11). Catalysed by 6-phosphofructokinase 1: pfkA (NT6N_19770); ATP-dependent phosphofructokinase / diphosphate-dependent phosphofructokinase: NT6N_29240.
* D-Fructose 1,6-bisphosphate <=> Glycerone phosphate + D-Glyceraldehyde 3-phosphate (R01068, EC 4.1.2.13). Catalysed by fructose-bisphosphate aldolase, class II: fba (NT6N_06460).
* D-Glyceraldehyde 3-phosphate <=> Glycerone phosphate (R01015, EC 5.3.1.1). Catalysed by triosephosphate isomerase (TIM): tpiA (NT6N_33780).
* D-Glyceraldehyde 3-phosphate <=> 3-Phospho-D-glyceroyl phosphate. D-Glyceraldehyde 3-phosphate + Orthophosphate + NAD+ <=> 3-Phospho-D-glyceroyl phosphate + NADH + H+ (R01061, EC 1.2.1.12). Catalysed by glyceraldehyde 3-phosphate dehydrogenase (phosphorylating): gapA_2 (NT6N_33760).
* D-Glyceraldehyde 3-phosphate + D-Fructose 6-phosphate <=> D-Erythrose 4-phosphate + D-Xylulose 5-phosphate. D-Fructose 6-phosphate + D-Glyceraldehyde 3-phosphate <=> D-Erythrose 4-phosphate + D-Xylulose 5-phosphate (R01067, EC 2.2.1.1). Catalysed by transketolase: tkt (NT6N_38800).
* D-Glyceraldehyde 3-phosphate + Sedoheptulose 7-phosphate <=> D-Xylulose 5-phosphate + D-Ribose 5-phosphate. Sedoheptulose 7-phosphate + D-Glyceraldehyde 3-phosphate <=> D-Ribose 5-phosphate + D-Xylulose 5-phosphate (R01641, EC 2.2.1.1). Catalysed by transketolase: tkt.
* D-Ribose 5-phosphate <=> 5-Phospho-alpha-D-ribose 1-diphosphate. ATP + D-Ribose 5-phosphate <=> AMP + 5-Phospho-alpha-D-ribose 1-diphosphate (R01049, EC 2.7.6.1). Catalysed by ribose-phosphate pyrophosphokinase: prs (NT6N_17810).
* D-Glyceraldehyde 3-phosphate + Sedoheptulose 7-phosphate <=> D-Erythrose 4-phosphate + D-Fructose 6-phosphate. Sedoheptulose 7-phosphate + D-Glyceraldehyde 3-phosphate <=> D-Erythrose 4-phosphate + D-Fructose 6-phosphate (R08575, EC 2.2.1.2). Catalysed by transaldolase: tal (NT6N_04640).
* D-Fructose 6-phosphate <=> D-Fructose 1,6-bisphosphate. D-Fructose 1,6-bisphosphate + H2O <=> D-Fructose 6-phosphate + Orthophosphate (R00762, EC 3.1.3.11). Catalysed by fructose-1,6-bisphosphatase III: fbp (NT6N_08570).
* D-Fructose 6-phosphate <=> D-Fructose 1,6-bisphosphate. Diphosphate + D-Fructose 6-phosphate <=> Orthophosphate + D-Fructose 1,6-bisphosphate (R00764, EC 2.7.1.90). Catalysed by ATP-dependent phosphofructokinase / diphosphate-dependent phosphofructokinase: NT6N_29240.
* D-Mannose 1-phosphate <=> NDP-D-mannose (R11429). Catalysed by NDP-mannose synthase: NT6N_17950.
* 2-Oxoadipate <=> Glutaryl-CoA. 2-Oxoadipate + CoA + NAD+ <=> Glutaryl-CoA + CO2 + NADH + H+ (R01933, EC 1.2.1.-). Catalysed by dihydrolipoyl dehydrogenase: NT6N_08010, lpdA2; 2-oxoglutarate dehydrogenase E2 component (dihydrolipoamide succinyltransferase): sucB.
* Indole <=> L-Tryptophan. L-Serine + Indole <=> L-Tryptophan + H2O (R00674, EC 4.2.1.20). Catalysed by tryptophan synthase alpha chain: trpA; tryptophan synthase beta chain: trpB1.
* S-Adenosyl-L-methionine <=> S-Adenosylmethioninamine. S-Adenosyl-L-methionine + H+ <=> S-Adenosylmethioninamine + CO2 (R00178, EC 4.1.1.50). Catalysed by S-adenosylmethionine decarboxylase: NT6N_32170.
* L-Arginine <=> Agmatine. L-Arginine <=> Agmatine + CO2 (R00566, EC 4.1.1.19). Catalysed by arginine decarboxylase: speA (NT6N_14880).
* Agmatine <=> N1-[(S)-3-amino-3-carboxypropyl]agmatine. N1-[(S)-3-amino-3-carboxypropyl]agmatine + NADP+ + H2O <=> Agmatine + L-Aspartate 4-semialdehyde + NADPH + H+ (R13291, EC 1.5.1.55). Catalysed by carboxyaminopropylagmatine dehydrogenase: lys1 (NT6N_14890).
* N1-[(S)-3-amino-3-carboxypropyl]agmatine <=> N1-(3-Aminopropyl)agmatine. N1-[(S)-3-amino-3-carboxypropyl]agmatine <=> N1-(3-Aminopropyl)agmatine + CO2 (R13284, EC 4.1.1.127). Catalysed by carboxyaminopropylagmatine decarboxylase: NT6N_14900.
* N1-(3-Aminopropyl)agmatine <=> Spermidine. N1-(3-Aminopropyl)agmatine + H2O <=> Spermidine + Urea (R10347, EC 3.5.3.24). Catalysed by N1-aminopropylagmatine ureohydrolase: NT6N_14910.
* Prephenate <=> 3-(4-Hydroxyphenyl)pyruvate. Prephenate + NAD+ <=> 3-(4-Hydroxyphenyl)pyruvate + CO2 + NADH + H+ (R01728, EC 1.3.1.12). Catalysed by prephenate dehydrogenase: NT6N_04720.
* Isocitrate <=> Oxalosuccinate. Isocitrate + NADP+ <=> Oxalosuccinate + NADPH + H+ (R01899, EC 1.1.1.42). Catalysed by isocitrate dehydrogenase: NT6N_31540.
* Oxalosuccinate <=> 2-Oxoglutarate. Oxalosuccinate <=> 2-Oxoglutarate + CO2 (R00268, EC 1.1.1.42). Catalysed by isocitrate dehydrogenase: NT6N_31540.
* (S)-Malate <=> Oxaloacetate. (S)-Malate + Quinone <=> Oxaloacetate + Hydroquinone (R00361, EC 1.1.5.4). Catalysed by malate dehydrogenase (quinone): mqo2 (NT6N_36710).
* (S)-Malate <=> Fumarate. (S)-Malate <=> Fumarate + H2O (R01082, EC 4.2.1.2). Catalysed by fumarate hydratase, class I: fumA (NT6N_08540); fumarate hydratase, class II: fumC (NT6N_13060).
* D-Glucose 1-phosphate <=> alpha-D-Glucose 6-phosphate (R00959, EC 5.4.2.2). Catalysed by phosphoglucomutase: pgcA (NT6N_28990).
* alpha-D-Glucose 6-phosphate <=> beta-D-Glucose 6-phosphate (R02739, EC 5.1.3.15, 5.3.1.9). Catalysed by glucose-6-phosphate 1-epimerase: NT6N_17360; glucose-6-phosphate isomerase: pgi (NT6N_37470).
* beta-D-Glucose 6-phosphate <=> D-Glucono-1,5-lactone 6-phosphate. beta-D-Glucose 6-phosphate + NADP+ <=> D-Glucono-1,5-lactone 6-phosphate + NADPH + H+ (R02736, EC 1.1.1.363, 1.1.1.49). Catalysed by glucose-6-phosphate 1-dehydrogenase: zwf (NT6N_36400).
* D-Glucono-1,5-lactone 6-phosphate <=> 6-Phospho-D-gluconate. D-Glucono-1,5-lactone 6-phosphate + H2O <=> 6-Phospho-D-gluconate (R02035, EC 3.1.1.31). Catalysed by 6-phosphogluconolactonase: NT6N_27540.
* 6-Phospho-D-gluconate <=> D-Ribulose 5-phosphate. 6-Phospho-D-gluconate + NADP+ <=> D-Ribulose 5-phosphate + CO2 + NADPH + H+ (R01528, EC 1.1.1.44). Catalysed by 6-phosphogluconate dehydrogenase: gndA (NT6N_37530).
* 6-Phospho-D-gluconate <=> D-Ribulose 5-phosphate. 6-Phospho-D-gluconate + NAD+ <=> D-Ribulose 5-phosphate + CO2 + NADH + H+ (R10221, EC 1.1.1.343). Catalysed by 6-phosphogluconate dehydrogenase: gndA.
* beta-D-Glucose 6-phosphate <=> D-Glucono-1,5-lactone 6-phosphate. beta-D-Glucose 6-phosphate + NAD+ <=> D-Glucono-1,5-lactone 6-phosphate + NADH + H+ (R10907, EC 1.1.1.363). Catalysed by glucose-6-phosphate 1-dehydrogenase: zwf.
* alpha-D-Glucose 6-phosphate <=> beta-D-Fructose 6-phosphate (R02740, EC 5.3.1.9). Catalysed by glucose-6-phosphate isomerase: pgi.
* alpha-D-Glucose 6-phosphate <=> D-Fructose 6-phosphate (R13199, EC 5.3.1.9). Catalysed by glucose-6-phosphate isomerase: pgi.
* D-Glucose 1-phosphate <=> D-Glucose 6-phosphate (R08639, EC 5.4.2.2). Catalysed by phosphoglucomutase: pgcA.
* D-Glucose 6-phosphate <=> D-Glucose. ATP + D-Glucose <=> ADP + D-Glucose 6-phosphate (R00299, EC 2.7.1.2). Catalysed by glucokinase: NT6N_14060.
* D-Glucono-1,5-lactone <=> D-Gluconic acid. D-Glucono-1,5-lactone + H2O <=> D-Gluconic acid (R01519, EC 3.1.1.17). Catalysed by gluconolactonase: NT6N_22850.
* D-Glucose 6-phosphate <=> D-Fructose 6-phosphate (R00771, EC 5.3.1.9). Catalysed by glucose-6-phosphate isomerase: pgi.
* 1D-myo-Inositol 3-phosphate <=> myo-Inositol. 1D-myo-Inositol 3-phosphate + H2O <=> myo-Inositol + Orthophosphate (R01187, EC 3.1.3.25). Catalysed by myo-inositol-1(or 4)-monophosphatase: hisN_1 (NT6N_03270), hisN_2 (NT6N_10250).
* Starch <=> D-Glucose 1-phosphate. Starch + Orthophosphate <=> Amylose + D-Glucose 1-phosphate (R02111, EC 2.4.1.1). Catalysed by glycogen phosphorylase: NT6N_32460; 4-alpha-glucanotransferase: malQ (NT6N_10710).
* L-Homoserine <=> O-Succinyl-L-homoserine. Succinyl-CoA + L-Homoserine <=> CoA + O-Succinyl-L-homoserine (R01777, EC 2.3.1.46). Catalysed by homoserine O-acetyltransferase/O-succinyltransferase: metX (NT6N_34750).
* O-Succinyl-L-homoserine <=> Succinate + L-Cystathionine. O-Succinyl-L-homoserine + L-Cysteine <=> L-Cystathionine + Succinate (R03260, EC 2.5.1.48). Catalysed by cystathionine gamma-synthase: metC_metB (NT6N_07920).
* Succinate <=> Succinyl-CoA. ATP + Succinate + CoA <=> ADP + Orthophosphate + Succinyl-CoA (R00405, EC 6.2.1.5). Catalysed by succinyl-CoA synthetase alpha subunit: sucD (NT6N_38260); succinyl-CoA synthetase beta subunit: sucC (NT6N_38250).
* Succinate <=> Fumarate. Quinone + Succinate <=> Hydroquinone + Fumarate (R02164, EC 1.3.5.1). Catalysed by succinate dehydrogenase flavoprotein subunit: sdhA (NT6N_01310); succinate dehydrogenase iron-sulfur subunit: NT6N_01300; succinate dehydrogenase cytochrome b subunit: NT6N_01320.
* L-Threonine <=> 2-Oxobutanoate. L-Threonine <=> 2-Oxobutanoate + Ammonia (R00996, EC 4.3.1.19). Catalysed by threonine dehydratase: ilvA.
* Fe-coproporphyrin III <=> Coproporphyrin III. Fe-coproporphyrin III + 2 H+ <=> Coproporphyrin III + Fe2+ (R11329, EC 4.99.1.9). Catalysed by protoporphyrin/coproporphyrin ferrochelatase: hemH.
* Aminofructose 6-phosphate <=> Iminoerythrose 4-phosphate. Aminofructose 6-phosphate + D-Ribose 5-phosphate <=> Iminoerythrose 4-phosphate + Sedoheptulose 7-phosphate (R06590, EC 2.2.1.1). Catalysed by transketolase: tkt.
* 4,4'-Diaponeurosporene <=> 4,4'-Diaponeurosporenic acid. 4,4'-Diaponeurosporene + 3 Reduced acceptor + 3 Oxygen <=> 4,4'-Diaponeurosporenic acid + 3 Acceptor + 4 H2O (R07654). Catalysed by diapolycopene oxygenase: NT6N_05350.
* 4,4'-Diapolycopene <=> 4,4'-Diapolycopenedial. 4,4'-Diapolycopene + 4 Reduced acceptor + 4 Oxygen <=> 4,4'-Diapolycopenedial + 4 Acceptor + 6 H2O (R09671, EC 1.14.99.44). Catalysed by diapolycopene oxygenase: NT6N_05350.
* IMP <=> 1-(5'-Phosphoribosyl)-5-formamido-4-imidazolecarboxamide. IMP + H2O <=> 1-(5'-Phosphoribosyl)-5-formamido-4-imidazolecarboxamide (R01127, EC 3.5.4.10). Catalysed by phosphoribosylaminoimidazolecarboxamide formyltransferase / IMP cyclohydrolase: purH (NT6N_13240).
* IMP <=> Xanthosine 5'-phosphate. IMP + NAD+ + H2O <=> Xanthosine 5'-phosphate + NADH + H+ (R01130, EC 1.1.1.205). Catalysed by IMP dehydrogenase: guaB (NT6N_06100).
* Xanthosine 5'-phosphate <=> Xanthine. Xanthosine 5'-phosphate + Diphosphate <=> Xanthine + 5-Phospho-alpha-D-ribose 1-diphosphate (R02142, EC 2.4.2.8). Catalysed by hypoxanthine phosphoribosyltransferase: NT6N_34030.
* Xanthosine 5'-phosphate <=> Xanthosine. Xanthosine 5'-phosphate + H2O <=> Xanthosine + Orthophosphate (R02719, EC 3.1.3.5). Catalysed by 5'-nucleotidase: nagD (NT6N_06170).
* Xanthosine <=> Xanthine. Xanthosine + Orthophosphate <=> Xanthine + alpha-D-Ribose 1-phosphate (R02297, EC 2.4.2.1). Catalysed by purine-nucleoside phosphorylase: deoD (NT6N_39740); purine/pyrimidine-nucleoside phosphorylase: NT6N_09920.
* L-Asparagine <=> L-Aspartate. L-Asparagine + H2O <=> L-Aspartate + Ammonia (R00485, EC 3.5.1.1). Catalysed by L-asparaginase: aspG (NT6N_22890).
* Sulfate <=> Adenylyl sulfate. ATP + Sulfate <=> Diphosphate + Adenylyl sulfate (R00529, EC 2.7.7.4). Catalysed by sulfate adenylyltransferase subunit 1: cysN (NT6N_18190); sulfate adenylyltransferase subunit 2: cysD (NT6N_18200).
* L-Asparagine <=> L-Aspartate. ATP + L-Aspartate + L-Glutamine + H2O <=> AMP + Diphosphate + L-Asparagine + L-Glutamate (R00578, EC 6.3.5.4). Catalysed by asparagine synthase (glutamine-hydrolysing): asnB (NT6N_19400).
* Ethanol <=> Acetaldehyde. Ethanol + NADP+ <=> Acetaldehyde + NADPH + H+ (R00746, EC 1.1.1.2). Catalysed by alcohol/geraniol dehydrogenase (NADP+): yjgB (NT6N_00680).
* Ethanol <=> Acetaldehyde. Ethanol + NAD+ <=> Acetaldehyde + NADH + H+ (R00754, EC 1.1.1.1). Catalysed by S-(hydroxymethyl)glutathione dehydrogenase / alcohol dehydrogenase: adhC (NT6N_35920).
* 5-Phosphoribosylamine <=> 5-Phospho-alpha-D-ribose 1-diphosphate. 5-Phosphoribosylamine + Diphosphate + L-Glutamate <=> L-Glutamine + 5-Phospho-alpha-D-ribose 1-diphosphate + H2O (R01072, EC 2.4.2.14). Catalysed by amidophosphoribosyltransferase: purF (NT6N_16690).
* L-Leucine <=> 4-Methyl-2-oxopentanoate. L-Leucine + 2-Oxoglutarate <=> 4-Methyl-2-oxopentanoate + L-Glutamate (R01090, EC 2.6.1.42). Catalysed by branched-chain amino acid aminotransferase: NT6N_08180, NT6N_10100.
* Butanoyl-CoA <=> Crotonoyl-CoA. Butanoyl-CoA + NAD+ <=> Crotonoyl-CoA + NADH + H+ (R01171, EC 1.3.1.44). Catalysed by enoyl-[acyl-carrier protein] reductase / trans-2-enoyl-CoA reductase (NAD+): fabV (NT6N_11950).
* beta-D-Glucose <=> beta-D-Glucose 6-phosphate. ATP + beta-D-Glucose <=> ADP + beta-D-Glucose 6-phosphate (R01600, EC 2.7.1.2). Catalysed by glucokinase: NT6N_14060.
* Apo-[acyl-carrier protein] <=> Acyl-carrier protein. CoA + Apo-[acyl-carrier protein] <=> Adenosine 3',5'-bisphosphate + Acyl-carrier protein (R01625, EC 2.7.8.7). Catalysed by holo-[acyl-carrier protein] synthase: acpS (NT6N_00300).
* alpha-D-Glucose <=> alpha-D-Glucose 6-phosphate. ATP + alpha-D-Glucose <=> ADP + alpha-D-Glucose 6-phosphate (R01786, EC 2.7.1.2). Catalysed by glucokinase: NT6N_14060.
* (S)-3-Hydroxybutanoyl-CoA <=> Acetoacetyl-CoA. (S)-3-Hydroxybutanoyl-CoA + NAD+ <=> Acetoacetyl-CoA + NADH + H+ (R01975, EC 1.1.1.35). Catalysed by 3-hydroxyacyl-CoA dehydrogenase / enoyl-CoA hydratase / 3-hydroxybutyryl-CoA epimerase: fadJ (NT6N_06810).
* N-Acetylornithine <=> N-Acetyl-L-glutamate 5-semialdehyde. N-Acetylornithine + 2-Oxoglutarate <=> N-Acetyl-L-glutamate 5-semialdehyde + L-Glutamate (R02283, EC 2.6.1.11). Catalysed by acetylornithine/N-succinyldiaminopimelate aminotransferase: argD (NT6N_05520).
* Bilirubin beta-diglucuronide <=> D-Urobilinogen. Bilirubin beta-diglucuronide + 2 H2O + 3 Reduced acceptor <=> D-Urobilinogen + 2 D-Glucuronate + 3 Acceptor (R04979, EC 3.2.1.31). Catalysed by beta-glucuronidase: NT6N_18510.
* Prunasin <=> Mandelonitrile. Prunasin + H2O <=> Mandelonitrile + D-Glucose (R02558, EC 3.2.1.21). Catalysed by beta-glucosidase: NT6N_01190.
* Prunasin <=> Amygdalin. Prunasin + D-Glucose <=> Amygdalin + H2O (R02985, EC 3.2.1.21). Catalysed by beta-glucosidase: NT6N_01190.
* (S)-3-Hydroxybutanoyl-CoA <=> Crotonoyl-CoA. (S)-3-Hydroxybutanoyl-CoA <=> Crotonoyl-CoA + H2O (R03026, EC 4.2.1.17). Catalysed by 3-hydroxyacyl-CoA dehydrogenase / enoyl-CoA hydratase / 3-hydroxybutyryl-CoA epimerase: fadJ.
* 5-Phosphoribosylamine <=> 5'-Phosphoribosylglycinamide. ATP + 5-Phosphoribosylamine + Glycine <=> ADP + Orthophosphate + 5'-Phosphoribosylglycinamide (R04144, EC 6.3.4.13). Catalysed by phosphoribosylamine---glycine ligase: purD (NT6N_39220).
* 5'-Phosphoribosylglycinamide <=> 5'-Phosphoribosyl-N-formylglycinamide. 10-Formyltetrahydrofolate + 5'-Phosphoribosylglycinamide <=> Tetrahydrofolate + 5'-Phosphoribosyl-N-formylglycinamide (R04325, EC 2.1.2.2). Catalysed by phosphoribosylglycinamide formyltransferase 1: purN (NT6N_20350).
* 5'-Phosphoribosyl-N-formylglycinamide <=> 2-(Formamido)-N1-(5'-phosphoribosyl)acetamidine. ATP + 5'-Phosphoribosyl-N-formylglycinamide + L-Glutamine + H2O <=> ADP + Orthophosphate + 2-(Formamido)-N1-(5'-phosphoribosyl)acetamidine + L-Glutamate (R04463, EC 6.3.5.3). Catalysed by phosphoribosylformylglycinamidine synthase: NT6N_40310.
* 2-(Formamido)-N1-(5'-phosphoribosyl)acetamidine <=> Aminoimidazole ribotide. ATP + 2-(Formamido)-N1-(5'-phosphoribosyl)acetamidine <=> ADP + Orthophosphate + Aminoimidazole ribotide (R04208, EC 6.3.3.1). Catalysed by phosphoribosylformylglycinamidine cyclo-ligase: purM (NT6N_16700).
* 5-Carboxyamino-1-(5-phospho-D-ribosyl)imidazole <=> 1-(5-Phospho-D-ribosyl)-5-amino-4-imidazolecarboxylate (R07405, EC 5.4.99.18). Catalysed by 5-(carboxyamino)imidazole ribonucleotide mutase: purE-1 (NT6N_02540).
* 1-(5-Phospho-D-ribosyl)-5-amino-4-imidazolecarboxylate <=> 1-(5'-Phosphoribosyl)-5-amino-4-(N-succinocarboxamide)-imidazole. ATP + 1-(5-Phospho-D-ribosyl)-5-amino-4-imidazolecarboxylate + L-Aspartate <=> ADP + Orthophosphate + 1-(5'-Phosphoribosyl)-5-amino-4-(N-succinocarboxamide)-imidazole (R04591, EC 6.3.2.6). Catalysed by phosphoribosylaminoimidazole-succinocarboxamide synthase: purC (NT6N_03190).
* 1-(5'-Phosphoribosyl)-5-amino-4-(N-succinocarboxamide)-imidazole <=> 1-(5'-Phosphoribosyl)-5-amino-4-imidazolecarboxamide. 1-(5'-Phosphoribosyl)-5-amino-4-(N-succinocarboxamide)-imidazole <=> Fumarate + 1-(5'-Phosphoribosyl)-5-amino-4-imidazolecarboxamide (R04559, EC 4.3.2.2). Catalysed by adenylosuccinate lyase: NT6N_39360.
* 1-(5'-Phosphoribosyl)-5-amino-4-imidazolecarboxamide <=> 1-(5'-Phosphoribosyl)-5-formamido-4-imidazolecarboxamide. 10-Formyltetrahydrofolate + 1-(5'-Phosphoribosyl)-5-amino-4-imidazolecarboxamide <=> Tetrahydrofolate + 1-(5'-Phosphoribosyl)-5-formamido-4-imidazolecarboxamide (R04560, EC 2.1.2.3). Catalysed by phosphoribosylaminoimidazolecarboxamide formyltransferase / IMP cyclohydrolase: purH.
* (2S,3S)-3-Hydroxy-2-methylbutanoyl-CoA <=> 2-Methylacetoacetyl-CoA. (2S,3S)-3-Hydroxy-2-methylbutanoyl-CoA + NAD+ <=> 2-Methylacetoacetyl-CoA + NADH + H+ (R04203, EC 1.1.1.35). Catalysed by 3-hydroxyacyl-CoA dehydrogenase / enoyl-CoA hydratase / 3-hydroxybutyryl-CoA epimerase: fadJ.
* (2S,3S)-3-Hydroxy-2-methylbutanoyl-CoA <=> 2-Methylbut-2-enoyl-CoA. (2S,3S)-3-Hydroxy-2-methylbutanoyl-CoA <=> 2-Methylbut-2-enoyl-CoA + H2O (R04204, EC 4.2.1.17). Catalysed by 3-hydroxyacyl-CoA dehydrogenase / enoyl-CoA hydratase / 3-hydroxybutyryl-CoA epimerase: fadJ.
* 2-Octaprenyl-6-methoxy-1,4-benzoquinone <=> 2-Octaprenyl-3-methyl-6-methoxy-1,4-benzoquinone. 2-Octaprenyl-6-methoxy-1,4-benzoquinone + S-Adenosyl-L-methionine <=> 2-Octaprenyl-3-methyl-6-methoxy-1,4-benzoquinone + S-Adenosyl-L-homocysteine (R04990). Catalysed by demethylmenaquinone methyltransferase / 2-methoxy-6-polyprenyl-1,4-benzoquinol methylase: menG.
* UDP-glucose <=> D-Glucose 1-phosphate. UTP + D-Glucose 1-phosphate <=> Diphosphate + UDP-glucose (R00289, EC 2.7.7.9). Catalysed by UTP--glucose-1-phosphate uridylyltransferase: NT6N_00450.
* D-Fructose <=> D-Fructose 6-phosphate. ATP + D-Fructose <=> ADP + D-Fructose 6-phosphate (R00760, EC 2.7.1.4). Catalysed by fructokinase: NT6N_00590, sacK1 (NT6N_34450).
* UDP-glucose <=> alpha,alpha'-Trehalose 6-phosphate. UDP-glucose + alpha-D-Glucose 6-phosphate <=> UDP + alpha,alpha'-Trehalose 6-phosphate (R02737, EC 2.4.1.15). Catalysed by trehalose 6-phosphate synthase/phosphatase: NT6N_08130.
* alpha,alpha'-Trehalose 6-phosphate <=> alpha,alpha-Trehalose. alpha,alpha'-Trehalose 6-phosphate + H2O <=> alpha,alpha-Trehalose + Orthophosphate (R02778, EC 3.1.3.12). Catalysed by trehalose 6-phosphate synthase/phosphatase: NT6N_08130.
* Prephytoene diphosphate <=> all-trans-Phytoene + Diphosphate (R07270, EC 2.5.1.32). Catalysed by 15-cis-phytoene synthase: pys.
* Enzyme N6-(dihydrolipoyl)lysine + NAD+ <=> Enzyme N6-(lipoyl)lysine + NADH + H+ (R07618, EC 1.8.1.4). Catalysed by dihydrolipoyl dehydrogenase: NT6N_08010, lpdA2.

[Other genes on the map]
* ppd (NT6N_13800): (GenBank) pyruvate, phosphate dikinase [K01006; EC 2.7.9.1]
* plsX (NT6N_38610): (GenBank) phosphate acyltransferase [K03621; EC 2.3.1.274]
* NT6N_12070: hypothetical protein [K21162]

This pathway is Biosynthesis of secondary metabolites - Oceaniferula spumae.
KEGG pathway osu01110

[Modules complete in this genome]
* Lysine biosynthesis, DAP aminotransferase pathway, aspartate => lysine (M00527)
* Valine/isoleucine biosynthesis, pyruvate => valine / 2-oxobutanoate => isoleucine (M00019)
* Cysteine biosynthesis, serine => cysteine (M00021)
* Shikimate pathway, phosphoenolpyruvate + erythrose-4P => chorismate (M00022)
* Tryptophan biosynthesis, chorismate => tryptophan (M00023)
* Pantothenate biosynthesis, valine/L-aspartate => pantothenate (M00119)
* Threonine biosynthesis, aspartate => homoserine => threonine (M00018)
* Heme biosynthesis, plants and bacteria, glutamate => heme (M00121)
* Lycopene biosynthesis, geranylgeranyl-PP => lycopene (M00097)
* Leucine biosynthesis, 2-oxoisovalerate => 2-oxoisocaproate (M00432)
